Methane metabolism in Bdellovibrio exovorus JSS
Subsystem of Path2Models BMID000000142753, a genome-scale metabolic model of Bdellovibrio exovorus JSS. It holds 16 reactions and 18 genes.
The model assigns no subsystems; reactions are grouped by the KEGG pathway of their KEGG reaction, so a group may be only a fragment of its pathway. Arrows are two-way because the pipeline did not curate directions.

1. ATP:D-fructose-6-phosphate 1-phosphotransferase (MNXR39694_i), EC 2.7.1.11
   H(+) + D-fructofuranose 1,6-bisphosphate(4-) + ADP ⇌ ATP + beta-D-fructofuranose 6-phosphate(2-)  (intracellular)
   Genes: A11Q_2123 or A11Q_1379

2. D-Fructose-1,6-bisphosphate 1-phosphohydrolase (MNXR39683_i), EC 3.1.3.11
   H2O + D-fructofuranose 1,6-bisphosphate(4-) ⇌ beta-D-fructofuranose 6-phosphate(2-) + phosphate  (intracellular)
   Genes: A11Q_1379 or A11Q_2123

3. Acetate:CoA ligase (AMP-forming) (MNXR453_i), EC 6.2.1.1
   diphosphate(3-) + AMP + acetyl-CoA(4-) ⇌ CoA + acetate + ATP  (intracellular)
   Genes: A11Q_1634

4. (S)-malate:NAD+ oxidoreductase (MNXR3464_i), EC 1.1.1.299, 1.1.1.37, 1.1.1.38
   H(+) + NADH(2-) + oxaloacetate ⇌ NAD(+) + (S)-malate  (intracellular)
   Genes: A11Q_2510

5. 3-Phospho-D-glycerate:NAD+ 2-oxidoreductase (MNXR4184_i), EC 1.1.1.95
   H(+) + NADH(2-) + 3-phospho-hydroxypyruvate ⇌ 3-phospho-D-glycerate + NAD(+)  (intracellular)
   Genes: A11Q_1710 or A11Q_1843

6. 2-Phospho-D-glycerate 2,3-phosphomutase (MNXR4195_i), EC 5.4.2.1, 5.4.2.4
   3-phospho-D-glycerate ⇌ 2-phospho-D-glycerate  (intracellular)
   Genes: A11Q_1814 or A11Q_786

7. 2-phospho-D-glycerate hydro-lyase (phosphoenolpyruvate-forming) (MNXR1898_i), EC 4.2.1.11
   H2O + phosphoenolpyruvate ⇌ 2-phospho-D-glycerate  (intracellular)
   Genes: A11Q_711

8. methanol:NAD+ oxidoreductase (MNXR640_i), EC 1.1.1.244
   H(+) + NADH(2-) + formaldehyde ⇌ methanol + NAD(+)  (intracellular)
   Genes: A11Q_237

9. Methanol:oxygen oxidereductase (MNXR10335_i), EC 1.1.3.13
   hydrogen peroxide + formaldehyde ⇌ methanol + dioxygen  (intracellular)
   Genes: A11Q_237

10. methanol:ferricytochrome-c oxidoreductase (MNXR14745_i), EC 1.1.2.7
   2 H(+) + 2 ferrocytochrome c + formaldehyde ⇌ methanol + 2 ferricytochrome c  (intracellular)
   Genes: A11Q_237

11. phosphate:oxaloacetate carboxy-lyase (adding phosphate;phosphoenolpyruvate-forming) (MNXR4381_i), EC 4.1.1.31
   H(+) + oxaloacetate + phosphate ⇌ CO(2) + H2O + phosphoenolpyruvate  (intracellular)
   Genes: A11Q_1230

12. pyruvate:ferredoxin 2-oxidoreductase (CoA-acetylating) (MNXR56605_i), EC 1.2.7.-, 1.2.7.1
   H(+) + CO(2) + reduced ferredoxin + acetyl-CoA(4-) ⇌ CoA + oxidized ferredoxin + pyruvate  (intracellular)
   Genes: A11Q_1817 or A11Q_2216 or A11Q_696 or A11Q_697

13. ATP:pyruvate,water phosphotransferase (MNXR4414_i), EC 2.7.9.2
   H2O + pyruvate + ATP ⇌ 2 H(+) + AMP + phosphoenolpyruvate + phosphate  (intracellular)
   Genes: A11Q_1271

14. 5,10-Methylenetetrahydrofolate:glycine hydroxymethyltransferase (MNXR2619_i), EC 2.1.2.1
   (6R)-5,10-methylenetetrahydrofolate + H2O + glycine ⇌ L-serine + (6S)-5,6,7,8-tetrahydrofolate  (intracellular)
   Genes: A11Q_1326 or A11Q_661

15. 5,10-methylenetetrahydromethanopterin:glycine hydroxymethyltransferase (MNXR18595_i), EC 2.1.2.-, 2.1.2.1
   H2O + glycine + 5,10-methylenetetrahydromethanopterin(3-) ⇌ L-serine + 5,6,7,8-tetrahydromethanopterin(3-)  (intracellular)
   Genes: A11Q_1326

16. L-Serine:glyoxylate aminotransferase (MNXR5465_i), EC 2.6.1.45
   L-serine + glyoxylate ⇌ glycine + 3-hydroxypyruvate  (intracellular)
   Genes: A11Q_1326

Genes: A11Q_711, A11Q_1814, A11Q_786, A11Q_2123, A11Q_1379, A11Q_1634, A11Q_2510, A11Q_1710, A11Q_1843, A11Q_1326, A11Q_661, A11Q_1230, A11Q_237, A11Q_1817, A11Q_2216, A11Q_696, A11Q_697, A11Q_1271